Roseburia intestinalis L1 82 (maitevs/proyecto_redes): genome-scale metabolic model of Roseburia intestinalis
File Roseburia_intestinalis_L1_82_AGORA2_v2.01.xml in the GitHub repository maitevs/proyecto_redes.

The model has 2002 reactions, 1711 metabolites and 853 genes. Metabolites by compartment: cytosol 1227, extracellular 484.
The model file names no subsystems; reactions are grouped by the subsystem or pathway that their identifiers have in BiGG, VMH, KEGG or MetaCyc, so a group may be only a fragment of its pathway.

Subsystems (reactions, genes):
- Exchange and demand reactions: 493, 0
- Transport, extracellular: 399, 64
- Drug metabolism: 172, 5
- Glycerophospholipid metabolism: 139, 19
- Fatty acid synthesis: 64, 10
- Transport: 59, 104
- Cofactor and Prosthetic Group Biosynthesis: 54, 63
- Nucleotide Salvage Pathway: 50, 28
- Alternate Carbon Metabolism: 50, 65
- Cell Envelope Biosynthesis: 44, 29
- Cell wall biosynthesis: 24, 13
- Arginine and proline metabolism: 23, 26
- Valine, leucine, and isoleucine metabolism: 19, 16
- Glycolysis / Gluconeogenesis: 19, 23
- Tyrosine, Tryptophan, and Phenylalanine Metabolism: 19, 28
- Membrane Lipid Metabolism: 18, 5
- Purine and Pyrimidine Biosynthesis: 18, 29
- Starch and sucrose metabolism: 16, 21
- Nucleotide interconversion: 15, 13
- Peptide metabolism: 15, 3
- Pentose phosphate pathway: 12, 15
- Pyrimidine synthesis: 12, 2
- Reactions with no subsystem: 11, 11
- Plant polysaccharide degradation: 11, 7
- Histidine metabolism: 11, 11
- Folate Metabolism: 10, 10
- Pyruvate metabolism: 10, 15
- Threonine and Lysine Metabolism: 10, 13
- Exchange/demand reaction: 10, 121
- Methionine Metabolism: 9, 11
- Alanine and Aspartate Metabolism: 8, 10
- Aminosugar metabolism: 7, 9
- Methionine and cysteine metabolism: 6, 6
- Porphyrin and chlorophyll metabolism: 6, 6
- Butanoate metabolism: 6, 2
- Vitamins and Cofactor Biosynthesis: 5, 5
- Glutamate metabolism: 5, 8
- Terpenoid backbone biosynthesis: 5, 4
- NAD Metabolism: 5, 4
- Cofactor biosynthesis: Thiamine (B1): 5, 5
- Fructose and mannose metabolism: 4, 6
- COA SYNTHESIS: 4, 4
- Cysteine Metabolism: 4, 6
- Lysine metabolism: 4, 4
- Glycine and Serine Metabolism: 4, 4
- Peptidoglycan Metabolism: 4, 3
- Glycine, serine, alanine, and threonine metabolism: 4, 5
- Pyrimidine catabolism: 4, 6
- Bile acid metabolism: 4, 1
- Citric Acid Cycle: 3, 5
- Galactose metabolism: 3, 5
- Nucleotide Metabolism: 3, 4
- Respiration: 3, 18
- Oxidative Phosphorylation: 3, 2
- Fatty acid activation: 2, 3
- Methylglyoxal Metabolism: 2, 4
- Nitrogen metabolism: 2, 1
- Purine synthesis: 2, 2
- Anaplerotic Reactions: 2, 2
- Vitamin B12 metabolism: 2, 2
- Amino Acid Metabolism: 2, 7
- Aminosugars metabolism: 2, 7
- Teichoic acid biosynthesis: 2, 1
- Lipopolysaccharide biosynthesis: 2, 2
- Amino acids and related molecules: 2, 3
- ATP-driven transport: 2, 3
- Phenylalanine, tyrosine and tryptophan biosynthesis: 2, 3
- Biotin metabolism: 2, 1
- Riboflavin metabolism: 2, 2
- Valine, leucine and isoleucine degradation: 2, 2
- Thiamine metabolism: 2, 2
- Sulfur metabolism: 2, 3
- Purine catabolism: 2, 3
- Inositol phosphate metabolism: 2, 1
- Pentose and glucuronate interconversions: 2, 2
- Murein Recycling: 1, 0
- Fatty acid elongation: 1, 0
- Nucleotides: 1, 2
- Selenoamino acid metabolism: 1, 1
- Pyrimidine metabolism: 1, 3
- Lipids: 1, 1
- Lysine biosynthesis: 1, 2
- Glycogen and sucrose metabolism: 1, 2
- Naphthalene degradation: 1, 1
- Cofactor biosynthesis: Vitamin B12: 1, 1
- Central Metabolism: 1, 2
- Biosynthesis of siderophore group nonribosomal peptides: 1, 1
- Energy Production and Conversion: 1, 4
- Pyruvate Met: 1, 1
- Gluconeogenesis: 1, 0
- Raffinose Metabolism: 1, 1
- Glyoxylate and dicarboxylate metabolism: 1, 1
- Cholesterol metabolism: 1, 1
- Peptidoglycan biosynthesis: 1, 1
- Alternate Carbon and Nitrogen source, Dipeptide Metabolism: 1, 3
- Nucleotides and nucleic acids: 1, 1
- CoA Biosynthesis: 1, 1
- Cofactor and Prosthetic Group Metabolism: 1, 3
- Nicotinate and nicotinamide metabolism: 1, 1
- UREA CYCLE: 1, 1
- Fatty Acid Degradation: 1, 3
- Phenylalanine metabolism: 1, 4
- Vitamin B2 metabolism: 1, 1
- Alanine, aspartate and glutamate metabolism: 1, 1
- Aromatic Compounds Degradation, B Ketoadipate pathway: 1, 1
- Starch metabolism: 1, 0
- Fatty acid oxidation: 1, 0
- Tryptophan metabolism: 1, 2
- Heparan sulfate degradation: 1, 8
- Tyrosine metabolism: 1, 1

Biomass reaction Biomass525: 0.0078094 Acyl carrier protein + 0.092476 Peptidoglycan polymer (n subunits) + 0.50006 L-alanine + 0.0078094 S-Adenosyl-L-methionine + 0.28827 L-arginine + 0.23468 L-asparagine + 0.23468 L-aspartate + 40.1701 ATP-energy + 0.0078094 Calcium(2+) + 0.0078094 Chloride + 0.0078094 Coenzyme A + 0.0078094 Co2+ + 0.12988 CTP + 0.0078094 Cu2+ + 0.08898 L-cysteine + 0.011747 DATP + 0.011747 DCTP + 0.011747 DGTP + DNA replication + 0.011747 DTTP + 0.0078094 Flavin adenine dinucleotide oxidized + 0.0078094 Fe2+ + 0.0078094 Fe3+ + 0.25601 L-glutamine + 0.25601 L-glutamate + 0.5958 Glycine + 0.001806 Glycerol teichoic acid (n=45), linked, unsubstituted + 0.001806 Glycerol teichoic acid (n=45), linked,-D-ala substituted + 0.001806 Glycerol teichoic acid (n=45), linked, glucose substituted + 0.2091 GTP + 34.7965 Water + 0.092623 L-histidine + 0.28255 L-isoleucine + 0.0078094 Potassium + 0.43866 L-leucine + 0.33355 L-lysine + 0.14934 L-methionine + 0.0078094 Magnesium (Mg2+) + 0.0078094 Mn2+ + 0.0078094 Nicotinamide adenine dinucleotide + 0.0078094 Nicotinamide adenine dinucleotide phosphate + 0.18056 L-phenylalanine + 0.21543 L-proline + Protein biosynthesis + 0.0078094 Pyridoxal 5-phosphate + 0.0078094 Riboflavin + RNA transcription + 0.2097 L-serine + 0.0078094 Sulfate + 0.001885 Minor teichoic acid (acetylgalactosamine glucose phosphate, n=30) + 0.24665 L-threonine + 0.055157 L-tryptophan + 0.13425 L-tyrosine + 0.092476 Undecaprenyl diphosphate + 0.001806 UDP-D-glucuronate + 0.14027 UTP + 0.4116 L-valine + 0.0078094 Zinc => 0.092476 Peptidoglycan polymer (n-1 subunits) + 40 ADP + 0.0078094 Apoprotein [Acyl Carrier Protein] + Produced biomass + 40 Proton + 39.9922 Hydrogenphosphate + 0.6024 Diphosphate